Citrate cycle (TCA cycle) in Desulfobacca acetoxidans (strain ATCC 700848 / DSM 11109 / ASRB2)
Subsystem of Path2Models BMID000000140546, a genome-scale metabolic model of Desulfobacca acetoxidans (strain ATCC 700848 / DSM 11109 / ASRB2). It holds 25 reactions and 42 genes.
The model assigns no subsystems; reactions are grouped by the KEGG pathway of their KEGG reaction, so a group may be only a fragment of its pathway. Arrows are two-way because the pipeline did not curate directions.

1. oxalosuccinate carboxy-lyase (2-oxoglutarate-forming), EC 1.1.1.41, 1.1.1.42, 4.1.1.-
   H(+) + oxalatosuccinate(3-) <=> CO(2) + 2-oxoglutarate  (intracellular)
   Genes: Desac_1300 or MetaCyc_GHK9_1321_MONOMER

2. 2-oxoglutarate:ferredoxin oxidoreductase (decarboxylating), EC 1.2.7.3
   2 H(+) + CO(2) + 2 reduced ferredoxin + succinyl-CoA(5-) <=> CoA + 2 oxidized ferredoxin + 2-oxoglutarate  (intracellular)
   Genes: Desac_1829 or Desac_1830 or Desac_2166 or Desac_2167 or Desac_2673 or Desac_2675

3. Isocitrate:NAD+ oxidoreductase (decarboxylating), EC 1.1.1.286, 1.1.1.41
   NAD(+) + isocitrate(3-) <=> NADH(2-) + CO(2) + 2-oxoglutarate  (intracellular)
   Genes: Desac_1300

4. R00621, EC 1.2.4.2
   2 H(+) + 2-oxoglutarate + Thiamine diphosphate <=> CO(2) + 3-Carboxy-1-hydroxypropyl-ThPP  (intracellular)
   Genes: Desac_1829 or Desac_1830 or Desac_2166 or Desac_2167 or Desac_2673 or Desac_2675

5. R03316, EC 1.2.4.2
   [Dihydrolipoyllysine-residue succinyltransferase] S-succinyldihydrolipoyllysine + Thiamine diphosphate <=> 3-Carboxy-1-hydroxypropyl-ThPP + Enzyme N6-(lipoyl)lysine  (intracellular)
   Genes: Desac_1829 or Desac_1830 or Desac_2166 or Desac_2167 or Desac_2673 or Desac_2675

6. R03270, EC 1.2.4.1
   H(+) + [Dihydrolipoyllysine-residue acetyltransferase] S-acetyldihydrolipoyllysine + Thiamine diphosphate <=> 2-Hydroxyethyl-ThPP + Enzyme N6-(lipoyl)lysine  (intracellular)
   Genes: Desac_0252 or Desac_0253 or Desac_2889 or Desac_1353 or Desac_1354 or Desac_1355 or Desac_1356

7. pyruvate:thiamin diphosphate acetaldehydetransferase (decarboxylating), EC 1.2.4.1, 2.2.1.6, 4.1.1.1
   H(+) + H(+) + pyruvate + Thiamine diphosphate <=> CO(2) + 2-Hydroxyethyl-ThPP  (intracellular)
   Genes: Desac_0252 or Desac_0253 or Desac_2531 or Desac_2532 or Desac_2889 or Desac_1353 or Desac_1354 or Desac_1355 or Desac_1356 or MetaCyc_GHK9_254_MONOMER or MetaCyc_GHK9_255_MONOMER

8. ATP:oxaloacetate carboxy-lyase (transphosphorylating;phosphoenolpyruvate-forming), EC 4.1.1.49
   CO(2) + ADP + phosphoenolpyruvate <=> ATP + oxaloacetate  (intracellular)
   Genes: Desac_1987 or MetaCyc_GHK9_2022_MONOMER

9. (S)-malate:NAD+ oxidoreductase, EC 1.1.1.299, 1.1.1.37, 1.1.1.38
   H(+) + NADH(2-) + oxaloacetate <=> NAD(+) + (S)-malate  (intracellular)
   Genes: Desac_0037

10. (S)-malate hydro-lyase (fumarate-forming), EC 4.2.1.2
   H2O + fumarate(2-) <=> (S)-malate  (intracellular)
   Genes: Desac_1678 or Desac_1679 or MetaCyc_GHK9_1707_MONOMER or MetaCyc_GHK9_1708_MONOMER

11. enzyme N6-(dihydrolipoyl)lysine:NAD+ oxidoreductase, EC 1.8.1.4
   H(+) + NADH(2-) + Enzyme N6-(lipoyl)lysine <=> dihydrolipoylprotein + NAD(+)  (intracellular)
   Genes: Desac_1829 or Desac_1830 or Desac_2166 or Desac_2167 or Desac_2673 or Desac_2675 or Desac_0252 or Desac_0253 or Desac_2889 or Desac_1353 or Desac_1354 or Desac_1355 or Desac_1356

12. acetyl-CoA:enzyme N6-(dihydrolipoyl)lysine S-acetyltransferase, EC 2.3.1.12
   dihydrolipoylprotein + acetyl-CoA(4-) <=> CoA + [Dihydrolipoyllysine-residue acetyltransferase] S-acetyldihydrolipoyllysine  (intracellular)
   Genes: Desac_2889 or Desac_0252 or Desac_0253 or Desac_1353 or Desac_1354 or Desac_1355 or Desac_1356

13. succinyl-CoA:enzyme N6-(dihydrolipoyl)lysine S-succinyltransferase, EC 2.3.1.61
   dihydrolipoylprotein + succinyl-CoA(5-) <=> CoA + [Dihydrolipoyllysine-residue succinyltransferase] S-succinyldihydrolipoyllysine  (intracellular)
   Genes: Desac_1829 or Desac_1830 or Desac_2166 or Desac_2167 or Desac_2673 or Desac_2675

14. Pyruvate:carbon-dioxide ligase (ADP-forming), EC 6.4.1.1
   pyruvate + ATP + bicarbonate <=> H(+) + oxaloacetate + ADP + phosphate  (intracellular)
   Genes: Desac_1614 or Desac_2816 or MetaCyc_GHK9_1642_MONOMER or MetaCyc_GHK9_2863_MONOMER

15. GTP:oxaloacetate carboxy-lyase (adding GTP;phosphoenolpyruvate-forming), EC 4.1.1.32
   H(+) + oxaloacetate + GTP <=> CO(2) + GDP(2-) + phosphoenolpyruvate  (intracellular)
   Genes: Desac_1987

16. pyruvate:ferredoxin 2-oxidoreductase (CoA-acetylating), EC 1.2.7.-, 1.2.7.1
   H(+) + CO(2) + reduced ferredoxin + acetyl-CoA(4-) <=> CoA + oxidized ferredoxin + pyruvate  (intracellular)
   Genes: Desac_1353 or Desac_1354 or Desac_1355 or Desac_1356 or Desac_0252 or Desac_0253 or Desac_2889 or Desac_0544 or MetaCyc_GHK9_1377_MONOMER or MetaCyc_GHK9_1375_MONOMER or MetaCyc_GHK9_1376_MONOMER or MetaCyc_GHK9_1378_MONOMER

17. ITP:oxaloacetate carboxy-lyase (adding ITP; phosphoenolpyruvate-forming), EC 4.1.1.32, 4.1.1.49
   H(+) + CO(2) + phosphoenolpyruvate + IDP <=> ITP(3-) + oxaloacetate  (intracellular)
   Genes: Desac_1987

18. Succinate:CoA ligase (IDP-forming), EC 6.2.1.4
   H(+) + phosphate + IDP + succinyl-CoA(5-) <=> CoA + succinate(2-) + ITP(3-)  (intracellular)
   Genes: Desac_1870 or Desac_1871

19. Succinate:CoA ligase (ADP-forming), EC 6.2.1.4, 6.2.1.5
   ADP + phosphate + succinyl-CoA(5-) <=> CoA + succinate(2-) + ATP  (intracellular)
   Genes: Desac_1870 or Desac_1871

20. Succinate:CoA ligase (GDP-forming), EC 6.2.1.4
   H(+) + CoA + succinate(2-) + GTP <=> GDP(2-) + phosphate + succinyl-CoA(5-)  (intracellular)
   Genes: Desac_1870 or Desac_1871

21. Succinate:ubiquinone oxidoreductase, EC 1.3.5.1
   succinate(2-) + Ubiquinone <=> Ubiquinol + fumarate(2-)  (intracellular)
   Genes: Desac_0859 or Desac_0860 or Desac_0861

22. acetyl-CoA:oxaloacetate C-acetyltransferase (thioester-hydrolysing), EC 2.3.3.1, 2.3.3.3, 4.1.3.7
   H2O + acetyl-CoA(4-) + oxaloacetate <=> H(+) + CoA + citrate  (intracellular)

23. citrate hydro-lyase (cis-aconitate-forming), EC 4.2.1.3, 4.2.1.4
   H2O + cis-aconitate(3-) <=> citrate  (intracellular)
   Genes: Desac_1531 or MetaCyc_GHK9_1558_MONOMER

24. Isocitrate:NADP+ oxidoreductase, EC 1.1.1.42
   H(+) + oxalatosuccinate(3-) + NADPH <=> NADP(+) + isocitrate(3-)  (intracellular)
   Genes: Desac_1300

25. isocitrate hydro-lyase (cis-aconitate-forming), EC 4.2.1.3
   H2O + cis-aconitate(3-) <=> isocitrate(3-)  (intracellular)
   Genes: Desac_1531